A KEGG organism pathway
Organism: Pseudomonas aeruginosa c7447m (Prokaryotes > Bacteria > other Gammaproteobacteria > Pseudomonas)
Derived from the reference map by orthology, which does not show that the pathway is active here.

## Reaction sequence 1
1. Sulfate => Adenylyl sulfate. ATP + Sulfate <=> Diphosphate + Adenylyl sulfate (R00529, EC 2.7.7.4). Catalysed by bifunctional enzyme CysN/CysC: cysN_C (M802_4585); sulfate adenylyltransferase subunit 2: cysD (M802_4586).
2. Adenylyl sulfate => 3'-Phosphoadenylyl sulfate. ATP + Adenylyl sulfate <=> ADP + 3'-Phosphoadenylyl sulfate (R00509, EC 2.7.1.25). Catalysed by adenylylsulfate kinase: cysC (M802_1431); bifunctional enzyme CysN/CysC: cysN_C.
3. 3'-Phosphoadenylyl sulfate => Sulfite. Thioredoxin + 3'-Phosphoadenylyl sulfate <=> Thioredoxin disulfide + Sulfite + Adenosine 3',5'-bisphosphate (R02021, EC 1.8.4.8). Catalysed by phosphoadenosine phosphosulfate reductase: cysH (M802_1801).
4. Sulfite => Hydrogen sulfide. Hydrogen sulfide + 3 NADP+ + 3 H2O <=> Sulfite + 3 NADPH + 3 H+ (R00858, EC 1.8.1.2). Catalysed by sulfite reductase (NADPH) flavoprotein alpha-component: M802_4657; sulfite reductase (NADPH) hemoprotein beta-component: M802_1891, M802_4260.

## Further reactions
Thiosulfate => Tetrathionate. 2 Thiosulfate + 2 Ferricytochrome c <=> Tetrathionate + 2 Ferrocytochrome c (R00029, EC 1.8.2.2). Catalysed by thiosulfate dehydrogenase: M802_2549, M802_4719.
Hydrogen sulfide => L-Cysteine. O-Acetyl-L-serine + Hydrogen sulfide <=> L-Cysteine + Acetate (R00897, EC 2.5.1.47). Catalysed by cysteine synthase: M802_1095, M802_2166, cysK (M802_2788).

The pathway described above: Sulfur cycle - Pseudomonas aeruginosa c7447m
KEGG pathway paec01320
Class: Pathway map

Sulfur is one of the six most common chemical elements CHNOPS that constitute living organisms. This map shows a biogeochemical cycle of sulfur compounds and how different microorganisms are responsible for chemical transformations under different environments including atmospheric, hydrospheric and lithospheric environments. Details of chemical reactions and responsible enzymes are shown in map00920 for Sulfur metabolism. Here chemical transformations are represented by KEGG modules, including sulfur reduction from elemental sulfur to hydrogen sulfide by sulfur-reducing bacteria and archaea, sulfide oxidation from hydrogen sulfide to elemental sulfur by sulfur-oxidizing phototrophs, sulfur oxidataion from thiosulfate to sulfate by sulfur-oxidizing chemotrophs, dissimilatory sulfate reduction by sulfate-reducing bacteria and archaea, and assimilatory sulfate reduction by both prokaryotes and eukaryotes excluding animals.

## Modules complete in this genome
Cysteine biosynthesis, serine => cysteine (M00021)
Assimilatory sulfate reduction, sulfate => H2S (M00176)
